One subsystem of Rectum.out.p_ctg.gfa.seq.fa.len.circular.fa.160 (ParkinsonLab/ChickenGIT_modeling), a genome-scale metabolic model of an organism or community that the file does not name: 3 reactions and 2 genes.

- ATP + Formate + Tetrahydrofolate => ADP + Phosphate + 10-Formyltetrahydrofolate in the cytosol. Formate:tetrahydrofolate ligase (ADP-forming) (EC 6.3.4.3), encoded by Rectum_out_p_ctg_gfa_seq_fa_len_circular_1732708_1731041. KEGG R00943; MetaNetX MNXR99672.
- H2O + 5-10-Methenyltetrahydrofolate <=> H+ + 10-Formyltetrahydrofolate in the cytosol. 5,10-Methenyltetrahydrofolate 5-hydrolase(decyclizing) (EC 3.5.4.9), encoded by Rectum_out_p_ctg_gfa_seq_fa_len_circular_310218_311048. KEGG R01655; MetaNetX MNXR101748.
- NADP + 5-10-Methylenetetrahydrofolate <=> NADPH + 5-10-Methenyltetrahydrofolate in the cytosol. 5,10-methylenetetrahydrofolate:NADP+ oxidoreductase (EC 1.5.1.5), encoded by Rectum_out_p_ctg_gfa_seq_fa_len_circular_310218_311048. KEGG R01220; MetaNetX MNXR101749.

Subsystem: folate transformations I